Delftia acidovorans SPH-1 (cgj-tang/MAMBO_MCMC_run), a genome-scale metabolic model of Delftia acidovorans: subsystems with one or two reactions
The model file names no subsystems; reactions are grouped by the subsystem or pathway that their identifiers have in BiGG, VMH, KEGG or MetaCyc, so a group may be only a fragment of its pathway.

Polycyclic aromatic hydrocarbon degradation
1. Salicylate hydroxylase (EC 1.14.13.1) (1H2NPTH)
   1-Hydroxy-2-naphthoate + 2 H+ + NADH + O2 <=> 1,2-Naphthalenediol + CO2 + H2O + NAD+  (cytosol)
   Genes: g.1274.peg.3711 [g1] or g.1274.peg.2512 [g2] or g.1274.peg.469 [g3]
2. salicylate,NADH:oxygen oxidoreductase (1-hydroxylating, decarboxylating) (SALCACD), EC 1.14.13.1
   H+ + NADH + O2 + Salicylic acid, o-Hydroxybenzoic acid <=> Catechol + CO2 + H2O + NAD+  (cytosol)
   Genes: g.1274.peg.3711 [g1] or g.1274.peg.2512 [g2] or g.1274.peg.469 [g3]

Ascorbate and aldarate metabolism
1. 2-Dehydro-3-deoxy-L-arabinonate hydro-lyase (2DDPENTHL), EC 4.2.1.43
   2-Dehydro-3-deoxy-L-pentonate => 2,5-Dioxopentanoate + H2O  (cytosol)
   Genes: g.1274.peg.4099 [g8]
2. D-glucarate hydro-lyase (GLCRHL), EC 4.2.1.40
   D-glucarate(2-) => 2-Dehydro-3-deoxy-D-glucarate + H2O  (cytosol)
   Genes: g.1274.peg.1239 [g622] or g.1274.peg.1382 [g623]

Energy Production and Conversion
1. pyruvatethiamin diphosphate acetaldehydetransferase (ACLS_a), EC 2.2.1.6
   H+ + pyruvate + Thiamine diphosphate => CO2 + Hydroxy ethyl Thiamin diphosphate  (cytosol)
   Genes: 398578.3.peg.4848 [g151] and 398578.3.peg.4849 [g152]

Lipids
1. (S)-2-methylbutanoyl-CoA:oxygen 2,3-oxidoreductase (ACOAD20), EC 1.3.8.1
   2 2-methylbutanoyl-CoA(4-) + O2 => 2 2-methylcrotonoyl-CoA(4-) + 2 H2O  (cytosol)
   Genes: g.1274.peg.5612 [g157] or g.1274.peg.3569 [g155] or g.1274.peg.6004 [g156] or g.1274.peg.5308 [g160] or g.1274.peg.917 [g159] or g.1274.peg.2548 [g158] or g.1274.peg.4526 [g163] or g.1274.peg.5088 [g165] or g.1274.peg.3647 [g164] or g.1274.peg.3435 [g166] or g.1274.peg.5570 [g161] or g.1274.peg.2435 [g162] or g.1274.peg.4831 [g167] or g.1274.peg.478 [g169] or g.1274.peg.994 [g170] or g.1274.peg.1539 [g168]

Alternate Carbon
1. Trans-aconitate methyltransferase (ACONMT), EC 2.1.1.144
   trans-Aconitate + S-Adenosyl-L-methionine => E-3-carboxy-2-pentenedioate 6-methyl ester + S-Adenosyl-L-homocysteine  (cytosol)
   Genes: g.1274.peg.1408 [g173] or g.1274.peg.2290 [g174]

Purine metabolism
1. Allatoin transport in via proton symport (ALLTNt2r)
   Allantoin [extracellular] + H+ [extracellular] <=> Allantoin [cytosol] + H+ [cytosol]
   Genes: g.1274.peg.280 [g241] or g.1274.peg.2249 [g242]
2. nucleoside-diphosphate kinase (ATP:IDP) (NDPK9), EC 2.7.4.6
   ATP + IDP(3-) <=> ADP + ITP(3-)  (cytosol)
   Genes: g.1274.peg.4970 [g898]

Other Amino Acid Metabolism
1. amidase (AMID4), EC 3.5.1.4
   Acetamide + H2O => acetate + Ammonium  (cytosol)
   Genes: g.1274.peg.2541 [g249]
2. choline dehydrogenase (CHOLD), EC 1.1.99.1
   Choline + NAD+ => betaine aldehyde + H+ + NADH  (cytosol)
   Genes: g.1274.peg.459 [g358] or g.1274.peg.5616 [g359] or g.1274.peg.3626 [g360] or g.1274.peg.1094 [g27] or g.1274.peg.3926 [g29] or g.1274.peg.2812 [g30] or g.1274.peg.4424 [g28] or g.1274.peg.5653 [g31] or g.1274.peg.1875 [g32] or g.1274.peg.2784 [g33]

Urea cycle/amino group metabolism
1. arginase (ARGN), EC 3.5.3.1
   L-argininium(1+) + H2O => Ornithine + Urea  (cytosol)
   Genes: g.1274.peg.5878 [g268]

VITAMIN A METABOLISM
1. beta-Carotene dioxygenase (BCDO), EC 1.14.99.36
   beta-carotene + O2 => 2 All-trans-Retinal  (cytosol)
   Genes: g.1274.peg.73 [g308]
2. retinol dehydrogenase (all-trans) (RDH1), EC 1.1.1.105
   NAD+ + All-trans-Retinol <=> H+ + NADH + All-trans-Retinal  (cytosol)
   Genes: g.1274.peg.1875 [g32] or g.1274.peg.2784 [g33] or g.1274.peg.1094 [g27] or g.1274.peg.2812 [g30] or g.1274.peg.3926 [g29] or g.1274.peg.5653 [g31] or g.1274.peg.4424 [g28]

Cofactor and Prosthetic Group Biosynthesis, Porphyrin and Chlorophyll Metabolism
1. cobaltochelatase (COCHL), EC 6.6.1.2
   ATP + Co2+ + H2O + Hydrogenobyrinate a,c diamide => ADP + Cob(II)yrinate a,c diamide + 3 H+ + phosphate  (cytosol)
   Genes: (398578.3.peg.1987 [g377] and 398578.3.peg.1988 [g378]) or (398578.3.peg.5725 [g379] and 398578.3.peg.5726 [g380])

Membrane bioenergetics
1. cytochrome-c oxidase (H+/e- = 2) (CYOO3), EC 1.9.3.1
   2 Ferrocytochrome C [cytosol] + 6 H+ [cytosol] + 0.5 O2 [cytosol] => 2 Ferricytochrome c [cytosol] + H2O [cytosol] + 4 H+ [extracellular]
   Genes: g.1274.peg.173 [g401] and Unknown [g38] and g.1274.peg.607 [g397] and (g.1274.peg.3021 [g394] or g.1274.peg.826 [g395])

Redox Metabolism
1. cytochrome oxidase bd (menaquinol-8: 2 protons) (CYTBD2), EC 1.10.3.12
   2 H+ [cytosol] + Menaquinol 8 [cytosol] + 0.5 O2 [cytosol] => H2O [cytosol] + 2 H+ [extracellular] + Menaquinone 8 [cytosol]
   Genes: 398578.3.peg.5483 [g414] and 398578.3.peg.5484 [g415] and 398578.3.peg.5485 [g416]
2. Peroxidase (multiple substrates) (PRDX), EC 1.11.1.7
   Hydrogen peroxide + methanol => formaldehyde + 2 H2O  (cytosol)
   Genes: g.1274.peg.3733 [g1024] or g.1274.peg.3973 [g1025]

Carbohydrates and related molecules
1. 5-Dehydro-4-deoxy-D-glucarate hydro-lyase (decarboxylating) (D4DGCD), EC 4.2.1.41
   5-Dehydro-4-deoxy-D-glucarate + H+ <=> 2,5-Dioxopentanoate + CO2 + H2O  (cytosol)
   Genes: g.1274.peg.1014 [g419]
2. formamidase (FORAMD), EC 3.5.1.49
   Formamide + H2O => Formate + Ammonium  (cytosol)

Lysine biosynthesis
1. N-acetyl-L,L-diaminopimelate deacetylase (DAPDA), EC 3.5.1.47
   H2O + N6-Acetyl-LL-2,6-diaminoheptanedioate <=> LL-2,6-Diaminoheptanedioate + acetate  (cytosol)
   Genes: g.1274.peg.957 [g429] or g.1274.peg.1767 [g430]

Pyrimidine metabolism
1. dCMP deaminase (DCMPDA), EC 3.5.4.12
   dCMP + H2O + H+ <=> dUMP + Ammonium  (cytosol)
   Genes: g.1274.peg.2710 [g437]
2. dCTP deaminase (DCTPD2), EC 3.5.4.13
   CTP + H2O + H+ => Ammonium + UTP  (cytosol)
   Genes: g.1274.peg.1373 [g438]

Glycerolipid metabolism
1. dihydroxyacetone kinase (DHAK), EC 2.7.1.29
   ATP + glycerone => ADP + Dihydroxyacetone phosphate + H+  (cytosol)
   Genes: g.1274.peg.4383 [g449]

Folate biosynthesis
1. dihydroneopterin aldolase (DHNPA), EC 4.1.2.25
   Dihydroneopterin => 2-Amino-4-hydroxy-6-hydroxymethyl-7,8-dihydropteridine + glycolaldehyde  (cytosol)
   Genes: g.1274.peg.180 [g442]
2. dihydropteroate synthase (DHPS), EC 2.5.1.15
   2-Amino-4-hydroxy-6-hydroxymethyl-7,8-dihydropteridine + 4-Aminobenzoate => Dihydropteroate + H2O  (cytosol)
   Genes: g.1274.peg.4807 [g471]

Riboflavin metabolism
1. GTP cyclohydrolase II (GTPCII), EC 3.5.4.25
   GTP + 3 H2O => 2,5-Diamino-6-hydroxy-4-(5-phosphoribosylamino)-pyrimidine + Formate + 2 H+ + Diphosphate  (cytosol)
   Genes: g.1274.peg.1313 [g681]
2. diaminohydroxyphosphoribosylaminopyrimidine deaminase (DHPPDA), EC 3.5.4.26
   2,5-Diamino-6-hydroxy-4-(5-phosphoribosylamino)-pyrimidine + H2O + H+ => 5-Amino-6-(5-phosphoribosylamino)uracil + Ammonium  (cytosol)
   Genes: (g.1274.peg.4959 [g4] and g.1274.peg.4959 [g4]) or g.1274.peg.1043 [g467] or g.1274.peg.511 [g468] or g.1274.peg.1985 [g469] or g.1274.peg.1279 [g470]

Inositol Metabolism
1. D-2,3-Diketo 4-deoxy-epi-inositol dehydratase (DKDID), EC 3.7.1
   D-2,3-Diketo 4-deoxy-epi-inositol + H2O => 2-deoxy-5-keto-D-gluconic acid + H+  (cytosol)
   Genes: g.1274.peg.2582 [g476]
2. methylmalonate-semialdehyde dehydrogenase (malonic semialdehyde) (MMSAD3), EC 1.2.1.27
   CoA + 3-oxopropanoate + NAD+ => Acetyl-CoA + CO2 + NADH  (cytosol)
   Genes: g.1274.peg.791 [g868] or g.1274.peg.3213 [g869]

Heme synthesis
1. Ferrochelatase, cytosol (FCLTc)
   Fe2+ + Protoporphyrin => 2 H+ + Protoheme  (cytosol)
   Genes: g.1274.peg.1549 [g550]
2. uroporphyrinogen decarboxylase (uroporphyrinogen I) (UPPDC2b), EC 4.1.1.37
   UroporphyrinogenI + 4 H+ => 4 CO2 + Coproporphyrinogen I  (cytosol)
   Genes: g.1274.peg.5045 [g1166]

Methane metabolism
1. formate dehydrogenase (FDH), EC 1.2.1.2
   Formate + NAD+ => CO2 + NADH  (cytosol)
   Genes: g.1274.peg.4869 [g551] or g.1274.peg.2672 [g552] or g.1274.peg.2283 [g553] or g.1274.peg.2699 [g554] or g.1274.peg.389 [g555] or g.1274.peg.552 [g556] or g.1274.peg.4983 [g557]
2. S-(hydroxymethyl)glutathione:NADP+ oxidoreductase (SHMGTyOX), EC 1.1.1.284
   S-(hydroxymethyl)glutathione(1-) + NADP+ <=> S-formylglutathionate(1-) + H+ + NADPH  (cytosol)
   Genes: g.1274.peg.1959 [g546]

Cholesterol metabolism
1. farnesyltranstransferase (FRTT), EC 2.5.1.29
   Farnesyl diphosphate + Isopentenyl diphosphate => 2-trans,6-trans,10-trans-geranylgeranyl diphosphate(3-) + Diphosphate  (cytosol)
   Genes: g.1274.peg.1397 [g478] or g.1274.peg.5294 [g479] or g.1274.peg.1573 [g574] or g.1274.peg.1546 [g575]
2. (S)-2,3-epoxysqualene synthase (SSQEPXS), EC 5.4.99.7
   lanosterol => (S)-2,3-epoxysqualene  (cytosol)
   Genes: g.1274.peg.285 [g874] or g.1274.peg.1049 [g873]

N-Glycan biosynthesis
1. farnesyltranstransferase (trans,trans,cis-geranylgeranyl diphosphate-generating) (FT), EC 6.3.2.17
   Farnesyl diphosphate + Isopentenyl diphosphate => Diphosphate + trans,trans,cis-Geranylgeranyl diphosphate  (cytosol)
   Genes: g.1274.peg.4311 [g578]
2. geranylgeranyltransferase (GGT), EC 2.5.1.32
   2 2-trans,6-trans,10-trans-geranylgeranyl diphosphate(3-) <=> Prephytoene diphosphate + Diphosphate  (cytosol)
   Genes: g.1274.peg.1573 [g574] or g.1274.peg.1546 [g575]

Starch and sucrose metabolism
1. 3 phospho D glyceroyl phosphate alpha D glucose 1 phosphate 6 phosphotransferase (G16BPS)
   3-Phospho-D-glyceroyl phosphate + D-Glucose 1-phosphate + 3 H+ <=> 3-Phospho-D-glycerate + D-Glucose 1,6-bisphosphate  (cytosol)
   Genes: g.1274.peg.4138 [g587]

Galactose metabolism
1. UTP-glucose-1-phosphate uridylyltransferase (GALU), EC 2.7.7.9
   D-Glucose 1-phosphate + H+ + UTP <=> Diphosphate + UDPglucose  (cytosol)
   Genes: g.1274.peg.1025 [g605]

Purine synthesis
1. phosphoribosylglycinamide synthetase (PRAGS), EC 6.3.4.13
   ATP + Glycine + 5-Phospho-beta-D-ribosylamine => ADP + N1-(5-Phospho-D-ribosyl)glycinamide + H+ + phosphate  (cytosol)
   Genes: 398578.3.peg.3511 [g1018]
2. phosphoribosylglycinamide formyltransferase, irreversible (GARFTi), EC 2.1.2.2
   10-Formyltetrahydrofolate + N1-(5-Phospho-D-ribosyl)glycinamide => N2-Formyl-N1-(5-phospho-D-ribosyl)glycinamide + H+ + 5,6,7,8-Tetrahydrofolate  (cytosol)
   Genes: 398578.3.peg.5234 [g608] or 398578.3.peg.5354 [g609]

Glycine, serine and threonine metabolism
1. glycine-cleavage complex (GCCa), EC 1.4.4.2
   Glycine + H+ + Lipoylprotein => S-Aminomethyldihydrolipoylprotein + CO2  (cytosol)
   Genes: g.1274.peg.3751 [g611]

One carbon pool by folate
1. glycine cleavage complex (GCCb), EC 2.1.2.10
   S-Aminomethyldihydrolipoylprotein + 5,6,7,8-Tetrahydrofolate => Dihydrolipolprotein + 5,10-Methylenetetrahydrofolate + Ammonium  (cytosol)
   Genes: (g.1274.peg.3542 [g612] and g.1274.peg.3391 [g613]) or g.1274.peg.4201 [g567]

Peptidoglycan biosynthesis
1. glutamine synthetase (uaagmda) (GLNSP3), EC 6.3.1.2
   ATP + Ammonium + Undecaprenyl-diphospho-N-acetylmuramoyl-(N-acetylglucosamine)-L-ala-D-glu-meso-2,6-diaminopimeloyl-D-ala-D-ala => ADP + H+ + phosphate + Undecaprenyl-diphospho-N-acetylmuramoyl-(N-acetylglucosamine)-L-alanyl-D-glutaminyl-meso-2,6-diaminopimeloyl-D-alanyl-D-alanine  (cytosol)
   Genes: g.1274.peg.4478 [g626]

Alternate Carbon and Nitrogen source, Dipeptide Metabolism
1. hydrolysis of glycylphenylalanine (GLYPHEHYc), EC 3.4.11.2, 3.4.13
   Glycylphenylalanine + H2O <=> Glycine + L-phenylalanine  (cytosol)
   Genes: g.1274.peg.4659 [g227] or g.1274.peg.4790 [g226] or g.1274.peg.2206 [g228] or g.1274.peg.2757 [g229] or g.1274.peg.2527 [g230] or g.1274.peg.3961 [g231] or g.1274.peg.2527 [g230]

Teichoic acid biosynthesis
1. trans-hexaprenyltranstransferase (HEXTT), EC 2.5.1.30
   all-trans-Hexaprenyl diphosphate + Isopentenyl diphosphate => all-trans-Heptaprenyl diphosphate + Diphosphate  (cytosol)
   Genes: g.1274.peg.1397 [g478] or g.1274.peg.5294 [g479]

Squalene and cholesterol synthesis
1. Hydroxymethylglutaryl CoA reductase (ir) (HMGCOARxi), EC 1.1.1.88
   2 H+ + Hydroxymethylglutaryl-CoA + 2 NADH => CoA + (R)-mevalonate + 2 NAD+  (cytosol)
   Genes: g.1274.peg.2763 [g705]
2. mevalonate kinase (atp) cytosol (MEVK1c)
   ATP + (R)-mevalonate => (R)-5-phosphonatomevalonate(3-) + ADP + H+  (cytosol)
   Genes: g.1274.peg.2418 [g692] or g.1274.peg.5560 [g691]

Central Metabolism
1. inositol 2 dehydrogenase (INS2D), EC 1.1.1.18
   myo-inositol + NAD+ => 2-Inosose + H+ + NADH  (cytosol)
   Genes: g.1274.peg.2424 [g791] or g.1274.peg.2305 [g792]
2. 3-oxoacid CoA-transferase (Succinyl-CoA: acetoacetate) (OCOAT1), EC 2.8.3.5
   acetoacetate + Succinyl-CoA => Acetoacetyl-CoA + Succinate  (cytosol)
   Genes: g.1274.peg.3470 [g930] or g.1274.peg.3609 [g931]

Taurine and hypotaurine metabolism
1. 3-Sulfoalanine carboxy-lyase (LCYSTCBOXL), EC 4.1.1.15
   L-cysteate(1-) + H+ => CO2 + Taurine  (cytosol)
   Genes: g.1274.peg.2879 [g267]

Oxidoreduction of electron transfer metabolites
1. NADH dehydrogenase (ubiquinone-8 & 3.5 protons) (NADH6), EC 1.6.5.3
   4.5 H+ [cytosol] + NADH [cytosol] + Ubiquinone-8 [cytosol] => 3.5 H+ [extracellular] + NAD+ [cytosol] + Ubiquinol-8 [cytosol]
   Genes: g.1274.peg.4238 [g877] and g.1274.peg.4143 [g878] and g.1274.peg.4491 [g879] and g.1274.peg.4592 [g880] and g.1274.peg.4819 [g881] and g.1274.peg.4410 [g882] and g.1274.peg.4677 [g883] and g.1274.peg.4622 [g884] and g.1274.peg.4155 [g885] and g.1274.peg.4276 [g886] and g.1274.peg.4266 [g887] and g.1274.peg.4770 [g888] and g.1274.peg.4437 [g889] and g.1274.peg.4258 [g890]

Nucleotides and nucleic acids
1. NAD kinase (dTTP) (NADK2), EC 2.7.1.23
   dTTP + NAD+ => dTDP + H+ + NADP+  (cytosol)
   Genes: g.1274.peg.4239 [g891]

Nicotinate and nicotinamide metabolism
1. NAPRTase (NAPRT), EC 6.3.4.21
   H+ + Nicotinate + 5-Phospho-alpha-D-ribose 1-diphosphate => Nicotinate D-ribonucleotide + Diphosphate  (cytosol)
   Genes: g.1274.peg.5131 [g894] or g.1274.peg.4359 [g895]

ATP-driven transport
1. nitrate transport via ABC system (NO3abc)
   ATP [cytosol] + H2O [cytosol] + Nitrate [extracellular] => ADP [cytosol] + H+ [cytosol] + Nitrate [cytosol] + phosphate [cytosol]
   Genes: g.1274.peg.5942 [g913] or g.1274.peg.4646 [g914] or g.1274.peg.3173 [g915]

Vitamin B2 metabolism
1. 5-nucleotidase (dTMP) (NTD5_a), EC 3.1.3.35, 3.1.3.5, 3.1.3.89
   H2O + NMN => phosphate + N-Ribosylnicotinamide  (cytosol)
   Genes: g.1274.peg.5963 [g918] or g.1274.peg.5076 [g919]

Pyrimidine synthesis
1. Orotidine-5'-phosphate pyrophosphate phosphoribosyltransferase (OROTPT), EC 2.4.2.10
   Orotate + 5-Phospho-alpha-D-ribose 1-diphosphate => Orotidine 5'-phosphate + Diphosphate  (cytosol)
   Genes: 398578.3.peg.339 [g947]

aminophosphonate metabolism
1. phosphonoacetaldehyde hydrolase (PACTH), EC 3.11.1.1
   H2O + Phosphonoacetaldehyde => acetaldehyde + phosphate  (cytosol)
   Genes: g.1274.peg.1800 [g957]

Cofactor biosynthesis: Vitamin B12
1. precorrin-8X methylmutase (PC8XM), EC 5.4.1.2
   H+ + Precorrin 8 => Hydrogenobyrinate  (cytosol)
   Genes: g.1274.peg.5015 [g961] or g.1274.peg.3041 [g487]
2. Precorrin 5 <=> Precorrin 6X (R05219), EC 2.1.1.152
   S-Adenosyl-L-methionine + H2O + Precorrin 5 => acetate + S-Adenosyl-L-homocysteine + H+ + Precorrin 6A  (cytosol)
   Genes: g.1274.peg.5824 [g1046]

Gluconeogenesis
1. pyruvate dehydrogenase (lipoamide) (PDHa), EC 1.2.4.1
   H+ + lipoamide + pyruvate => S-Acetyldihydrolipoamide + CO2  (cytosol)
2. pyruvate dehydrogenase (dihydrolipoamide) reversible (PDHbr), EC 2.3.1.12
   S-Acetyldihydrolipoamide + CoA <=> Acetyl-CoA + dihydrolipoamide  (cytosol)
   Genes: g.1274.peg.3946 [g965]

Tyr, Phe, Trp Biosynthesis
1. L-Phenylalanine,tetrahydrobiopterin:oxygen oxidoreductase (4-hydroxylating) (PHETHPTOX2), EC 1.14.16.1
   O2 + L-phenylalanine + 5,6,7,8-tetrahydrobiopterin => 4a-hydroxytetrahydrobiopterin + L-tyrosine  (cytosol)
   Genes: g.1274.peg.114 [g995]

CoA Biosynthesis
1. phosphopantothenate-cysteine ligase (PPNCL3), EC 3.1.3.4
   D-4'-Phosphopantothenate + ATP + L-cysteine => N-((R)-4-Phosphopantothenoyl)-L-cysteine + AMP + H+ + Diphosphate  (cytosol)
   Genes: 398578.3.peg.5086 [g1012]

Carbon fixation in photosynthetic organisms
1. Sedoheptulose 1,7-bisphosphate 1-phosphohydrolase (S17BPH)
   H2O + Sedoheptulose 1,7-bisphosphate => phosphate + Sedoheptulose 7-phosphate  (cytosol)
   Genes: g.1274.peg.415 [g668]

Nucleotides
1. sulfate adenylyltransferase (SADT), EC 2.7.7.4
   ATP + H+ + sulfate => 5'-adenylyl sulfate(2-) + Diphosphate  (cytosol)
   Genes: g.1274.peg.4227 [g1059] or g.1274.peg.4349 [g1060]

PEP-dependent transporter
1. D sorbitol transport via PEPPyr PTS (SBTpts)
   Phosphoenolpyruvate [cytosol] + D-glucitol [extracellular] => pyruvate [cytosol] + D-Sorbitol 6-phosphate [cytosol]
   Genes: Unknown [g38] and Unknown [g38] and (g.1274.peg.1695 [g147] or g.1274.peg.3316 [g146]) and Unknown [g38] and Unknown [g38]

ROS Detoxification
1. superoxide dismutase (SPODM), EC 1.15.1.1
   2 H+ + 2 superoxide => Hydrogen peroxide + O2  (cytosol)
   Genes: g.1274.peg.2334 [g1085] or g.1274.peg.2974 [g1086] or g.1274.peg.3448 [g1087]
2. hydrogen-peroxide:hydrogen-peroxide oxidoreductase EC:1.11.1.6 (r0010)
   2 Hydrogen peroxide => 2 H2O + O2  (cytosol)
   Genes: g.1274.peg.3973 [g1025] or g.1274.peg.3733 [g1024] or g.1274.peg.3733 [g1024] or g.1274.peg.3973 [g1025]

Transport of unknown mechanism
1. Succinate transport via diffusion (SUCCt)
   Succinate [cytosol] <=> Succinate [extracellular]
   Genes: g.1274.peg.4302 [g584] or g.1274.peg.1639 [g585]

Tetrahydrobiopterin
1. Tetrahydrobiopterin-4a-carbinolamine dehydratase (THBPT4ACAMDASE), EC 4.2.1.96
   4a-hydroxytetrahydrobiopterin => 6,7-dihydrobiopterin + H2O  (cytosol)
   Genes: g.1274.peg.4440 [g1112]

Cofactor and Prosthetic Group Metabolism
1. hydrogen peroxide reductase (thioredoxin) (THIORDXi), EC 1.11.1.7
   Hydrogen peroxide + Reduced thioredoxin => 2 H2O + Oxidized thioredoxin  (cytosol)
   Genes: g.1274.peg.3696 [g1117] or g.1274.peg.4069 [g1118] or g.1274.peg.4954 [g1119] or g.1274.peg.879 [g1120]

Aminosugars metabolism
1. UDP-N-acetylglucosamine 4-epimerase (UAG4E), EC 5.1.3.7
   UDP-N-acetyl-alpha-D-glucosamine(2-) <=> UDP-N-acetyl-D-galactosamine(2-)  (cytosol)
   Genes: g.1274.peg.5544 [g1154]

Bile acid synthesis
1. alcohol dehydrogenase Bile acid biosynthesis EC:1.1.1.1 (r0739)
   NAD+ + 5beta-cholestane-3alpha,7alpha,26-triol <=> H+ + NADH + 3alpha,7alpha-dihydroxy-5beta-cholestan-26-al  (cytosol)
   Genes: g.1274.peg.2784 [g33] or g.1274.peg.1875 [g32] or g.1274.peg.1094 [g27] or g.1274.peg.2812 [g30] or g.1274.peg.3926 [g29] or g.1274.peg.4424 [g28] or g.1274.peg.5653 [g31]